Cofactor and Prosthetic Group Biosynthesis in an organism or community that the file does not name
Subsystem of ModelinRefCondition_mlthf_c (bgoli/cbmpy-dev), a genome-scale metabolic model of an organism or community that the file does not name. It holds 67 reactions.
The model file names no subsystems; reactions are grouped by the subsystem or pathway that their identifiers have in BiGG, VMH, KEGG or MetaCyc, so a group may be only a fragment of its pathway.

- ATP + Thiamin => ADP + H+ + Thiamin monophosphate in the cytosol. thiamine kinase (EC 2.7.1.89), no gene assigned.
- L-Glutamine + chorismate => L-Glutamate + 4-amino-4-deoxychorismate in the cytosol. 4-amino-4-deoxychorismate synthase (EC 2.6.1.85), no gene assigned.
- 4-amino-4-deoxychorismate => H+ + Pyruvate + 4-Aminobenzoate in the cytosol. 4-aminobenzoate synthase (EC 4.1.3.38), no gene assigned.
- H+ + Pyruvate + Glyceraldehyde 3-phosphate => CO2 + 1-deoxy-D-xylulose 5-phosphate in the cytosol. 1-deoxy-D-xylulose 5-phosphate synthase (EC 2.2.1.7), no gene assigned.
- ATP + L-Cysteine + 1-deoxy-D-xylulose 5-phosphate + L-Tyrosine => H+ + CO2 + H2O + Diphosphate + AMP + L-Alanine + 4-Hydroxy-benzyl alcohol + 4-Methyl-5-(2-phosphoethyl)-thiazole in the cytosol. thiazole phosphate synthesis, no gene assigned.
- H+ + 4-Methyl-5-(2-phosphoethyl)-thiazole + 2-Methyl-4-amino-5-hydroxymethylpyrimidine diphosphate => Diphosphate + Thiamin monophosphate in the cytosol. thiamine-phosphate diphosphorylase (EC 2.5.1.3), no gene assigned.
- H+ + L-Alanine + Pimeloyl-CoA <=> CO2 + Coenzyme A + 8-Amino-7-oxononanoate in the cytosol. 8-amino-7-oxononanoate synthase (EC 2.3.1.47), no gene assigned.
- Nicotinamide adenine dinucleotide + 1-deoxy-D-xylulose 5-phosphate + O-Phospho-4-hydroxy-L-threonine => H+ + Nicotinamide adenine dinucleotide - reduced + CO2 + 2 H2O + Phosphate + Pyridoxine 5'-phosphate in the cytosol. Pyridoxine 5'-phosphate synthase, no gene assigned.
- H+ + Nicotinamide adenine dinucleotide phosphate - reduced + 1-deoxy-D-xylulose 5-phosphate => Nicotinamide adenine dinucleotide phosphate + 2-C-methyl-D-erythritol 4-phosphate in the cytosol. 1-deoxy-D-xylulose reductoisomerase (EC 1.1.1.267), no gene assigned.
- H+ + CTP + 2-C-methyl-D-erythritol 4-phosphate => Diphosphate + 4-(cytidine 5'-diphospho)-2-C-methyl-D-erythritol in the cytosol. 2-C-methyl-D-erythritol 4-phosphate cytidylyltransferase (EC 2.7.7.60), no gene assigned.
- ATP + 4-(cytidine 5'-diphospho)-2-C-methyl-D-erythritol => ADP + H+ + 2-phospho-4-(cytidine 5'-diphospho)-2-C-methyl-D-erythritol in the cytosol. 4-(cytidine 5'-diphospho)-2-C-methyl-D-erythritol kinase (EC 2.7.1.148), no gene assigned.
- 2-phospho-4-(cytidine 5'-diphospho)-2-C-methyl-D-erythritol => CMP + 2-C-methyl-D-erythritol 2,4-cyclodiphosphate in the cytosol. 2-C-methyl-D-erythritol 2,4-cyclodiphosphate synthase (EC 4.6.1.12), no gene assigned.
- ATP + L-Glutamate + tRNA (Glu) => Diphosphate + AMP + L-Glutamyl-tRNA(Glu) in the cytosol. Glutamyl-tRNA synthetase (EC 6.1.1, 6.1.1.17, 6.1.1.24), no gene assigned.
- H+ + Nicotinamide adenine dinucleotide phosphate - reduced + L-Glutamyl-tRNA(Glu) => Nicotinamide adenine dinucleotide phosphate + L-Glutamate 1-semialdehyde + tRNA (Glu) in the cytosol. glutamyl-tRNA reductase (EC 1.2.1.70), no gene assigned.
- ATP + L-Glutamate + L-Cysteine => ADP + H+ + Phosphate + gamma-L-Glutamyl-L-cysteine in the cytosol. gamma-glutamylcysteine synthetase (EC 6.3.2.2), no gene assigned.
- ATP + Glycine + gamma-L-Glutamyl-L-cysteine => ADP + H+ + Phosphate + Reduced glutathione in the cytosol. glutathione synthetase (EC 6.3.2.3), no gene assigned.
- ATP + L-Glutamate + Dihydropteroate => ADP + H+ + Phosphate + 7,8-Dihydrofolate in the cytosol. dihydrofolate synthase (EC 6.3.2.12, 6.3.2.17), no gene assigned.
- H+ + Nicotinamide adenine dinucleotide phosphate - reduced + 7,8-Dihydrofolate <=> Nicotinamide adenine dinucleotide phosphate + 5,6,7,8-Tetrahydrofolate in the cytosol. dihydrofolate reductase (EC 1.5.1.3), no gene assigned.
- H+ + L-Aspartate => CO2 + beta-Alanine in the cytosol. aspartate 1-decarboxylase (EC 4.1.1.11, 4.1.1.15), no gene assigned.
- ATP + beta-Alanine + (R)-Pantoate => H+ + Diphosphate + AMP + (R)-Pantothenate in the cytosol. pantothenate synthase (EC 6.3.2.1), no gene assigned.
- ATP + (R)-Pantothenate => ADP + H+ + D-4'-Phosphopantothenate in the cytosol. pantothenate kinase (EC 2.7.1.33), no gene assigned.
- ATP + Dephospho-CoA => ADP + H+ + Coenzyme A in the cytosol. dephospho-CoA kinase (EC 2.7.1.24), no gene assigned.
- chorismate <=> Isochorismate in the cytosol. isochorismate synthase (EC 5.4.4.2), no gene assigned.
- Isochorismate + Succinate semialdehyde-thiamin diphosphate anion => Pyruvate + Thiamine diphosphate + 2-Succinyl-6-hydroxy-2,4-cyclohexadiene-1-carboxylate in the cytosol. 2-succinyl-6-hydroxy-2,4-cyclohexadiene 1-carboxylate synthase, no gene assigned.
- 2-Succinyl-6-hydroxy-2,4-cyclohexadiene-1-carboxylate => H2O + o-Succinylbenzoate in the cytosol. O-succinylbenzoate-CoA synthase (EC 4.2.1.113), no gene assigned.
- ATP + Coenzyme A + o-Succinylbenzoate => Diphosphate + AMP + O-Succinylbenzoyl-CoA in the cytosol. o-succinylbenzoate-CoA ligase (EC 6.2.1.26), no gene assigned.
- O-Succinylbenzoyl-CoA => Coenzyme A + 1,4-Dihydroxy-2-naphthoate in the cytosol. naphthoate synthase (EC 4.1.3.36), no gene assigned.
- H+ + 2-Oxoglutarate + Thiamine diphosphate => CO2 + Succinate semialdehyde-thiamin diphosphate anion in the cytosol. 2-oxoglutarate decarboxylase (EC 4.1.1.71), no gene assigned.
- ATP + H+ + NMN => Nicotinamide adenine dinucleotide + Diphosphate in the cytosol. nicotinamide-nucleotide adenylyltransferase (EC 2.7.7.1, 2.7.7.18), no gene assigned.
- S-Adenosyl-L-methionine + Dethiobiotin + Sulfur => H+ + Biotin + 5'-Deoxyadenosine + L-Methionine in the cytosol. Biotin synthase (EC 2.8.1.6), no gene assigned.
- Isopentenyl diphosphate <=> Dimethylallyl diphosphate in the cytosol. isopentenyl-diphosphate D-isomerase (EC 5.3.3.2), no gene assigned.
- Dimethylallyl diphosphate + Isopentenyl diphosphate => Diphosphate + Geranyl diphosphate in the cytosol. dimethylallyltranstransferase (EC 2.5.1.1), no gene assigned.
- Isopentenyl diphosphate + Geranyl diphosphate => Diphosphate + Farnesyl diphosphate in the cytosol. geranyltranstransferase (EC 2.5.1.10), no gene assigned.
- H2O + Protoheme + Farnesyl diphosphate => Diphosphate + Heme O in the cytosol. Heme O synthase (EC 2.5.1.-), no gene assigned.
- H2O + Heme O => 4 H+ + Heme A in the cytosol. Heme A synthase (EC 1.3), no gene assigned.
- H+ + Adenosyl cobinamide phosphate + GTP => Adenosine-GDP-cobinamide + Diphosphate in the cytosol. Adenosyl cobinamide phosphate guanyltransferase (EC 2.7.7.62), no gene assigned.
- Adenosine-GDP-cobinamide + N1-(alpha-D-ribosyl)-5,6-dimethylbenzimidazole => H+ + Adenosylcobalamin + GMP in the cytosol. Adenosylcobalamin 5'-phosphate synthase (EC 2.7.8.26), no gene assigned.
- Nicotinamide adenine dinucleotide + H2O => H+ + ADPribose + Nicotinamide in the cytosol. NAD nucleosidase (EC 3.2.2.5, 3.2.2.6, 3.5.1.-), no gene assigned.
- O2 + L-Aspartate => H+ + Hydrogen peroxide + Iminoaspartate in the cytosol. L-aspartate oxidase (EC 1.4.3.16), no gene assigned.
- Iminoaspartate + Dihydroxyacetone phosphate => 2 H2O + Phosphate + Quinolinate in the cytosol. quinolinate synthase (EC 2.5.1.72), no gene assigned.
- 2 H+ + 5-Phospho-alpha-D-ribose 1-diphosphate + Quinolinate => CO2 + Diphosphate + Nicotinate D-ribonucleotide in the cytosol. nicotinate-nucleotide diphosphorylase (carboxylating) (EC 2.4.2.19), no gene assigned.
- H+ + Nicotinamide adenine dinucleotide phosphate - reduced + 5-Amino-6-(5'-phosphoribosylamino)uracil => Nicotinamide adenine dinucleotide phosphate + 5-Amino-6-(5'-phosphoribitylamino)uracil in the cytosol. 5-amino-6-(5-phosphoribosylamino)uracil reductase (EC 1.1.1.193), no gene assigned.
- H2O + 5-Amino-6-(5'-phosphoribitylamino)uracil => Phosphate + 4-(1-D-Ribitylamino)-5-aminouracil in the cytosol. pyrimidine phosphatase (EC 3.1.3.-, 3.1.3.104), no gene assigned.
- 3,4-dihydroxy-2-butanone 4-phosphate + 4-(1-D-Ribitylamino)-5-aminouracil => 2 H2O + Phosphate + 6,7-Dimethyl-8-(1-D-ribityl)lumazine in the cytosol. riboflavin synthase (EC 2.5.1.78, 2.5.1.9), no gene assigned.
- 2 6,7-Dimethyl-8-(1-D-ribityl)lumazine => Riboflavin + 4-(1-D-Ribitylamino)-5-aminouracil in the cytosol. riboflavin synthase(b) (EC 2.5.1.9), no gene assigned.
- ATP + Riboflavin => ADP + H+ + FMN in the cytosol. riboflavin kinase (EC 2.7.1.26), no gene assigned.
- ATP + H+ + FMN => Diphosphate + Flavin adenine dinucleotide oxidized in the cytosol. FMN adenylyltransferase (EC 2.7.7.2), no gene assigned.
- D-Ribulose 5-phosphate => H+ + 3,4-dihydroxy-2-butanone 4-phosphate + Formate in the cytosol. 3,4-Dihydroxy-2-butanone-4-phosphate synthase (EC 4.1.99.12), no gene assigned.
- H+ + N-((R)-4-Phosphopantothenoyl)-L-cysteine => CO2 + Pantetheine 4'-phosphate in the cytosol. phosphopantothenoylcysteine decarboxylase (EC 4.1.1.36), no gene assigned.
- H2O + 3-Methyl-2-oxobutanoate + 5,10-Methylenetetrahydrofolate => 5,6,7,8-Tetrahydrofolate + 2-Dehydropantoate in the cytosol. 3-methyl-2-oxobutanoate hydroxymethyltransferase (EC 2.1.2.11), no gene assigned.
- H+ + Nicotinamide adenine dinucleotide phosphate - reduced + 2-Dehydropantoate => Nicotinamide adenine dinucleotide phosphate + (R)-Pantoate in the cytosol. 2-dehydropantoate 2-reductase (EC 1.1.1.169), no gene assigned.
- 2 5-Amino-4-oxopentanoate => H+ + 2 H2O + Porphobilinogen in the cytosol. porphobilinogen synthase (EC 4.2.1.24), no gene assigned.
- H2O + 4 Porphobilinogen => 4 Ammonium + Hydroxymethylbilane in the cytosol. hydroxymethylbilane synthase (EC 2.5.1.61, 4.3.1.8), no gene assigned.
- Hydroxymethylbilane => H2O + Uroporphyrinogen III in the cytosol. uroporphyrinogen-III synthase (EC 4.2.1.75), no gene assigned.
- 2 S-Adenosyl-L-methionine + Uroporphyrinogen III => H+ + 2 S-Adenosyl-L-homocysteine + dihydrosirohydrochlorin in the cytosol. uroporphyrinogen methyltransferase (EC 2.1.1.107), no gene assigned.
- 4 H+ + Uroporphyrinogen III => 4 CO2 + Coproporphyrinogen III in the cytosol. uroporphyrinogen decarboxylase (uroporphyrinogen III) (EC 4.1.1.37), no gene assigned.
- 2 H+ + O2 + Coproporphyrinogen III => 2 CO2 + 2 H2O + Protoporphyrinogen IX in the cytosol. coproporphyrinogen oxidase (O2 required) (EC 1.3.3.3), no gene assigned.
- 1.5 O2 + Protoporphyrinogen IX => 3 H2O + Protoporphyrin in the cytosol. protoporphyrinogen oxidase (aerobic) (EC 1.3.3.4), no gene assigned.
- Fe2+ + Protoporphyrin => 2 H+ + Protoheme in the cytosol. Ferrochelatase (EC 4.99.1.1), no gene assigned.
- 2 S-Adenosyl-L-methionine + Coproporphyrinogen III => 2 CO2 + 2 5'-Deoxyadenosine + 2 L-Methionine + Protoporphyrinogen IX in the cytosol. Oxygen Independent coproporphyrinogen-III oxidase (EC 1.3.98.3, 1.3.99.22), no gene assigned.
- O2 + H2O + Pyridoxamine 5'-phosphate => Ammonium + Hydrogen peroxide + Pyridoxal 5'-phosphate in the cytosol. pyridoxamine 5'-phosphate oxidase (EC 1.4.3.5), no gene assigned.
- H+ + 3-Octaprenyl-4-hydroxybenzoate => CO2 + 2-Octaprenylphenol in the cytosol. Octaprenyl-hydroxybenzoate decarboxylase (EC 4.1.1.98), no gene assigned.
- ATP + Nicotinamide adenine dinucleotide => ADP + H+ + Nicotinamide adenine dinucleotide phosphate in the cytosol. NAD kinase (EC 2.7.1.23), no gene assigned.
- 4 ATP + 4 H2O + Adenosyl cobyrinate diamide + 4 L-Glutamine => 4 ADP + 4 H+ + 4 Phosphate + 4 L-Glutamate + Adenosyl cobyrinate hexaamide, Adenosylcobyric acid in the cytosol. adenosylcobyric acid synthase (glutamine-hydrolysing) (EC 6.3.5.10), no gene assigned.
- H2O + GTP => H+ + Formate + 2-Amino-4-hydroxy-6-(erythro-1,2,3-trihydroxypropyl)dihydropteridine triphosphate in the cytosol. GTP cyclohydrolase I (EC 3.5.4.16), no gene assigned.
- H2O + 2-Amino-4-hydroxy-6-(erythro-1,2,3-trihydroxypropyl)dihydropteridine triphosphate => H+ + Diphosphate + Dihydroneopterin monophosphate in the cytosol. Dihydroneopterin triphosphate pyrophosphatase (EC 3.6.1.67), no gene assigned.
- H2O + Dihydroneopterin monophosphate => Phosphate + Dihydroneopterin in the cytosol. Dihydroneopterin monophosphate dephosphorylase (EC 3.6.1, 3.6.1.-), no gene assigned.